One subsystem of KBase model GCF_000831005.1, a genome-scale metabolic model of Marinobacter salarius: 6 reactions and 16 genes.
The model file names no subsystems; reactions are grouped by the subsystem or pathway that their identifiers have in BiGG, VMH, KEGG or MetaCyc, so a group may be only a fragment of its pathway.

- NAD + (S)-3-Hydroxybutyryl-CoA ⇌ NADH + H+ + Acetoacetyl-CoA in the cytosol. (S)-3-Hydroxybutanoyl-CoA:NAD+ oxidoreductase (EC 1.1.1.211, 1.1.1.35), encoded by AU15_RS05290 and AU15_RS13130.
- 2 Acetyl-CoA ⇌ CoA + Acetoacetyl-CoA in the cytosol. Acetyl-CoA:acetyl-CoA C-acetyltransferase (EC 2.3.1.9), encoded by AU15_RS13215 or (AU15_RS06750 and AU15_RS01370) or (AU15_RS06750 and AU15_RS01370 and AU15_RS00975).
- NADH + H+ + (2E)-Octenoyl-CoA → NAD + Octanoyl-CoA in the cytosol. acyl-CoA dehydrogenase (octanoyl-CoA), encoded by AU15_RS08225 and AU15_RS13210 and AU15_RS02550 and AU15_RS21150 and AU15_RS05370.
- NADH + H+ + (2E)-Tetradecenoyl-CoA → NAD + Myristoyl-CoA in the cytosol. acyl-CoA dehydrogenase (tetradecanoyl-CoA), encoded by AU15_RS13210 and AU15_RS08225 and AU15_RS05370 and AU15_RS21150 and AU15_RS02550.
- (S)-3-Hydroxybutyryl-CoA ⇌ (R)-3-Hydroxybutanoyl-CoA in the cytosol. (S)-3-Hydroxybutanoyl-CoA 3-epimerase (EC 5.1.2.3), encoded by AU15_RS05290.
- (S)-3-Hydroxybutyryl-CoA ⇌ H2O + Crotonyl-CoA in the cytosol. (S)-3-Hydroxybutanoyl-CoA hydro-lyase (EC 4.2.1.-, 4.2.1.17, 4.2.1.55), encoded by AU15_RS14510 and AU15_RS05290 and AU15_RS21170 and AU15_RS18790 and AU15_RS00210 and AU15_RS07730.

Subsystem: Fatty Acid Degradation